# Mismatch repair - Mannheimia haemolytica 89010807N lktA-
KEGG pathway mhay03430
Organism: Mannheimia haemolytica 89010807N lktA- (Prokaryotes > Bacteria > other Gammaproteobacteria > Mannheimia)
Derived from the reference map by orthology, which does not show that the pathway is active here.
Class: Genetic Information Processing > Replication and repair

DNA mismatch repair (MMR) is a highly conserved biological pathway that plays a key role in maintaining genomic stability. MMR corrects DNA mismatches generated during DNA replication, thereby preventing mutations from becoming permanent in dividing cells. MMR also suppresses homologous recombination and was recently shown to play a role in DNA damage signaling. Defects in MMR are associated with genome-wide instability, predisposition to certain types of cancer including HNPCC, resistance to certain chemotherapeutic agents, and abnormalities in meiosis and sterility in mammalian systems. The Escherichia coli MMR pathway has been extensively studied and is well characterized. In E. coli, the mismatch-activated MutS-MutL-ATP complex licenses MutH to incise the nearest unmethylated GATC sequence. UvrD and an exonuclease generate a gap. This gap is filled by pol III and DNA ligase. The GATC sites are then methylated by Dam. Several human MMR proteins have been identified based on their homology to E. coli MMR proteins. These include human homologs of MutS and MutL. Although E. coli MutS and MutL proteins are homodimers, human MutS and MutL homologs are heterodimers. The role of hemimethylated dGATC sites as a signal for strand discrimination is not conserved from E. coli to human. Human MMR is presumed to be nick-directed in vivo, and is thought to discriminate daughter and template strands using a strand-specific nick.

## Genes
VK67_00535: DNA mismatch repair protein MutS [K03555]
VK67_01805: DNA mismatch repair protein MutL [K03572]
VK67_09945: DNA mismatch repair protein MutH [K03573]
uvrD (VK67_03030): DNA-dependent helicase II [K03657; EC 5.6.2.4]
sbcB (VK67_07375): exonuclease I [K01141; EC 3.1.11.1]
xseA (VK67_08340): exodeoxyribonuclease VII large subunit [K03601; EC 3.1.11.6]
VK67_08420: exodeoxyribonuclease VII small subunit [K03602; EC 3.1.11.6]
VK67_06090: ssDNA exonuclease RecJ [K07462; EC 3.1.-.-]
VK67_07915: single-stranded DNA-binding protein [K03111]
VK67_05465: single-stranded DNA-binding protein [K03111]
VK67_08290: single-stranded DNA-binding protein [K03111]
VK67_06400: single-stranded DNA-binding protein [K03111]
VK67_04570: single-stranded DNA-binding protein [K03111]
dnaE (VK67_04195): DNA polymerase III subunit alpha [K02337; EC 2.7.7.7]
VK67_02930: DNA polymerase III subunit beta [K02338; EC 2.7.7.7]
VK67_10315: DNA polymerase III subunit gamma/tau [K02343; EC 2.7.7.7]
VK67_08800: DNA polymerase III subunit delta [K02340; EC 2.7.7.7]
VK67_01535: DNA polymerase III subunit delta' [K02341; EC 2.7.7.7]
VK67_10385: DNA polymerase III subunit epsilon [K02342; EC 2.7.7.7]
VK67_02440: DNA polymerase III subunit chi [K02339; EC 2.7.7.7]
VK67_02290: DNA polymerase III subunit psi [K02344; EC 2.7.7.7]
ligA (VK67_03480): NAD-dependent DNA ligase LigA [K01972; EC 6.5.1.2]
VK67_03790: DNA adenine methylase [K06223; EC 2.1.1.72]
